# Cardiolipin Biosynthesis CL(12:0/a-17:0/i-22:0/24:0) (SMP0619446)

Organism: Rattus norvegicus
Category: Metabolite Pathway / Metabolic
Propagated by homology from SMP0192571

## Summary
Cardiolipin (CL) is an important component of the inner mitochondrial membrane where it constitutes about 20% of the total lipid composition. It is essential for the optimal function of numerous enzymes that are involved in mitochondrial energy metabolism (Wikipedia). Cardiolipin biosynthesis occurs mainly in the mitochondria, but there also exists an alternative synthesis route for CDP-diacylglycerol that takes place in the endoplasmic reticulum. This second route may supplement this pathway. All membrane-localized enzymes are coloured dark green in the image. First, dihydroxyacetone phosphate (or glycerone phosphate) from glycolysis is used by the cytosolic enzyme glycerol-3-phosphate dehydrogenase [NAD(+)] to synthesize sn-glycerol 3-phosphate. Second, the mitochondrial outer membrane enzyme glycerol-3-phosphate acyltransferase esterifies an acyl-group to the sn-1 position of sn-glycerol 3-phosphate to form 1-acyl-sn-glycerol 3-phosphate (lysophosphatidic acid or LPA). Third, the enzyme 1-acyl-sn-glycerol-3-phosphate acyltransferase converts LPA into phosphatidic acid (PA or 1,2-diacyl-sn-glycerol 3-phosphate) by esterifying an acyl-group to the sn-2 position of the glycerol backbone. PA is then transferred to the inner mitochondrial membrane to continue cardiolipin synthesis. Fourth, magnesium-dependent phosphatidate cytidylyltransferase catalyzes the conversion of PA into CDP-diacylglycerol. Fifth, CDP-diacylglycerol--glycerol-3-phosphate 3-phosphatidyltransferase synthesizes phosphatidylglycerophosphate (PGP). Sixth, phosphatidylglycerophosphatase and protein-tyrosine phosphatase dephosphorylates PGP to form phosphatidylglycerol (PG). Last, cardiolipin synthase catalyzes the synthesis of cardiolipin by transferring a phosphatidyl group from a second CDP-diacylglycerol to PG. It requires a divalent metal cation cofactor.

## References
PMID 15057822, PMID 22673903, PMID 15489334, PMID 15632090